One subsystem of Model Exported from COBRA Toolbox (CarolinSchulte/bacteroid-metabolism), a genome-scale metabolic model of an organism or community that the file does not name: 5 reactions and 4 genes.

1. phosphoribosylaminoimidazolecarboxamide formyltransferase, EC 2.1.2.3
   10-Formyltetrahydrofolate + AICAR <-> Tetrahydrofolate + FAICAR  (cytosol_0)
   Genes: RL_RS24295
   Note: Insertions in purH cause growth defects on minimal media according to Wheatley et al. 2017

2. IMP cyclohydrolase, EC 3.5.4.10
   H2O + IMP <-> FAICAR  (cytosol_0)
   Genes: RL_RS24295
   Note: Insertions in purH cause growth defects on minimal media according to Wheatley et al. 2017

3. adenylosuccinate synthetase, EC 6.3.4.4
   ATP + L-Aspartate + IMP -> ADP + Phosphate + 2 H+ + Adenylosuccinate  (cytosol_0)
   Genes: RL_RS19430
   Note: PurA detected in bacteroid proteome; insertions cause growth defects on minimal media according to Wheatley et al. 2017

4. adenylosuccinate lyase, EC 4.3.2.2
   Adenylosuccinate <-> AMP + Fumarate  (cytosol_0)
   Genes: RL_RS13410
   Note: PurB detected in bacteroid proteome; gene essential for growth on minimal media according to Wheatley et al. 2017

5. adenylate kinase: AMP, EC 2.7.4.3
   ATP + AMP <-> 2 ADP  (cytosol_0)
   Genes: RL_RS09350
   Note: Adk1 detected in bacteroid proteome; gene essential for growth on minimal media according to Wheatley et al. 2017

Subsystem: Purine metabolism